Biotin metabolism in Campylobacter rectus
Subsystem of 203.100 (emmamglass/PATHGENN), a genome-scale metabolic model of Campylobacter rectus. It holds 3 reactions and 2 genes.
The model file names no subsystems; reactions are grouped by the subsystem or pathway that their identifiers have in BiGG, VMH, KEGG or MetaCyc, so a group may be only a fragment of its pathway.
The model names genes by KEGG entries, such as alr:DS731_08155. These are probably homologs, not this organism's own genes.

reaction | equation | compartment | EC | gene rule | PMID
S-Adenosyl-L-Methionine:Malonyl-Coa O-Methyltransferase | S-Adenosyl-L-methionine + Malonyl-CoA ⇌ Malonyl-CoA methyl ester + S-Adenosyl-homocysteine | cytosol | 2.1.1.197 | alr:DS731_08155 | -
Biotin:CoA ligase (AMP-forming) | BIOT + ATP → Biotinyl-5-AMP + PPi | cytosol | 6.2.1.11, 6.3.4.10, 6.3.4.11 | crx:CRECT_1999 | -
Biotinyl-5'-AMP:apo-[carboxylase] ligase (AMP-forming) | Apo-[carboxylase] + Biotinyl-5-AMP ⇌ AMP + 2 H+ + Holo-[carboxylase] | cytosol | 6.3.4.10, 6.3.4.11, 6.3.4.15 | crx:CRECT_1999 | -

Genes: alr:DS731_08155, crx:CRECT_1999